One subsystem of YK0001 (franciscozorrilla/melanie_screen_GEMs), a genome-scale metabolic model of an organism or community that the file does not name: 3 reactions and 2 genes.
The model file names no subsystems; reactions are grouped by the subsystem or pathway that their identifiers have in BiGG, VMH, KEGG or MetaCyc, so a group may be only a fragment of its pathway.

reaction | equation | compartment | EC | gene rule | PMID
6-phospho-beta-galactosidase | H2O + Lactose-6-phosphate -> D-Glucose + D-Galactose 6-phosphate | cytosol | - | NZ_CP059048_1_1422 | -
Galactose-6-phosphate isomerase | D-Galactose 6-phosphate <-> D-Tagatose 6-phosphate | cytosol | - | - | -
Galactose 1 phosphate uridylyltransferase | Alpha-D-Galactose 1-phosphate + H+ + UTP <-> Diphosphate + UDPgalactose | cytosol | 2.7.7.64 | NZ_CP059048_1_1996 | -

Subsystem: Galactose metabolism